Folate biosynthesis in an organism or community that the file does not name
Subsystem of Bacteroides_34 (cgj-tang/MAMBO_MCMC_run), a genome-scale metabolic model of an organism or community that the file does not name. It holds 15 reactions and 12 genes.
The model file names no subsystems; reactions are grouped by the subsystem or pathway that their identifiers have in BiGG, VMH, KEGG or MetaCyc, so a group may be only a fragment of its pathway.

1. GTP 7,8-8,9-dihydrolase (rxn00302_c0), EC 3.5.4.16
   H2O + GTP => Formamidopyrimidine nucleoside triphosphate  (cytosol_0)
   Genes: kb|g.2291.peg.3449

2. Formamidopyrimidine nucleoside triphosphate 7,8-8,9-dihydrolase (rxn03419_c0), EC 3.5.4.16
   H2O + Formamidopyrimidine nucleoside triphosphate <=> Formate + H+ + 2,5-Diaminopyrimidine nucleoside triphosphate  (cytosol_0)
   Genes: kb|g.2291.peg.3449

3. GTP 7,8-8,9-dihydrolase (rxn03421_c0), EC 3.5.4.16
   2,5-Diaminopyrimidine nucleoside triphosphate <=> 2,5-Diamino-6-(5'-triphosphoryl-3',4'-trihydroxy-2'-oxopentyl)- amino-4-oxopyrimidine  (cytosol_0)
   Genes: kb|g.2291.peg.3449

4. 2-Amino-4-hydroxy-6-(erythro-1,2,3-trihydroxypropyl) (rxn03174_c0), EC 3.5.4.16
   2,5-Diamino-6-(5'-triphosphoryl-3',4'-trihydroxy-2'-oxopentyl)- amino-4-oxopyrimidine => H2O + 7,8-Dihydroneopterin 3'-triphosphate  (cytosol_0)
   Genes: kb|g.2291.peg.3449

5. 2-Amino-4-hydroxy-6-(erythro-1,2,3-trihydroxypropyl) (rxn03167_c0), EC 3.1.3.1
   3 H2O + 7,8-Dihydroneopterin 3'-triphosphate => 3 Phosphate + 3 H+ + Dihydroneopterin  (cytosol_0)
   Genes: (kb|g.2291.peg.4381) or (kb|g.2291.peg.3243)

6. 2-Amino-4-hydroxy-6-(D-erythro-1,2,3-trihydroxypropyl)-7,8- (rxn02504_c0), EC 4.1.2.25
   Dihydroneopterin <=> Glycolaldehyde + 6-hydroxymethyl dihydropterin  (cytosol_0)
   Genes: kb|g.2291.peg.481

7. 2-Amino-4-hydroxy-6-hydroxymethyl-7,8-dihydropteridine:4- (rxn02200_c0), EC 2.5.1.15
   ABEE + 6-hydroxymethyl dihydropterin <=> H2O + Dihydropteroate  (cytosol_0)
   Genes: kb|g.2291.peg.3314

8. 7,8-dihydropteroate:L-glutamate ligase (ADP-forming) (rxn01603_c0), EC 6.3.2.12, 6.3.2.17
   ATP + L-Glutamate + Dihydropteroate => ADP + Phosphate + H+ + Dihydrofolate  (cytosol_0)
   Genes: (kb|g.2291.peg.2406) and (kb|g.2291.peg.2406)

9. ATP:2-amino-4-hydroxy-6-hydroxymethyl-7,8-dihydropteridine (rxn02503_c0), EC 2.7.6.3
   ATP + 6-hydroxymethyl dihydropterin <=> AMP + 2-Amino-4-hydroxy-6-hydroxymethyl-7-8-dihydropteridinediphosphate  (cytosol_0)
   Genes: (kb|g.2291.peg.1747) or (kb|g.2291.peg.2565)

10. 2-Amino-4-hydroxy-6-hydroxymethyl-7,8-dihydropteridine- (rxn02201_c0), EC 2.5.1.15
   ABEE + 2-Amino-4-hydroxy-6-hydroxymethyl-7-8-dihydropteridinediphosphate => PPi + Dihydropteroate  (cytosol_0)
   Genes: kb|g.2291.peg.3314

11. NADH:6,7-dihydropteridine oxidoreductase (rxn01313_c0), EC 1.5.1.34, 1.6.99.7
   NADH + H+ + Dihydrobiopterin <=> NAD + Tetrahydrobiopterin  (cytosol_0)
   Genes: kb|g.2291.peg.3702

12. NADPH:6,7-dihydropteridine oxidoreductase (rxn01314_c0), EC 1.5.1.34
   NADPH + H+ + Dihydrobiopterin <=> NADP + Tetrahydrobiopterin  (cytosol_0)
   Genes: kb|g.2291.peg.3702

13. chorismate:L-glutamine aminotransferase (rxn01257_c0), EC 2.6.1.85
   L-Glutamine + Chorismate <=> L-Glutamate + ADC  (cytosol_0)
   Genes: (kb|g.2291.peg.3826) or (kb|g.2291.peg.435) or (kb|g.2291.peg.435)

14. Tetrahydrofolate:L-glutamate gamma-ligase (ADP-forming) (rxn00689_c0), EC 6.3.2.17
   ATP + L-Glutamate + Tetrahydrofolate => ADP + Phosphate + H+ + THF-L-glutamate  (cytosol_0)
   Genes: (kb|g.2291.peg.2406) and (kb|g.2291.peg.2406)

15. 4-amino-4-deoxychorismate pyruvate-lyase (rxn03841_c0), EC 4.1.3.38
   ADC => Pyruvate + H+ + ABEE  (cytosol_0)
   Genes: kb|g.2291.peg.3974